# Sulfur relay system - Enterobacter cloacae GGT036
KEGG pathway eclg04122
Organism: Enterobacter cloacae GGT036 (Prokaryotes > Bacteria > Enterobacteria > Enterobacter)
Projected from a reference pathway through KEGG orthologs, so not all of it need apply to this organism.
Class: Genetic Information Processing > Folding, sorting and degradation

[Interactions and regulation (reference wiring, genes placed by orthology)]
  EC036_33050 [iscS] activates EC036_32950 [TST].
  EC036_33050 [iscS] activates EC036_42010 [tusA].
  EC036_42010 [tusA] activates EC036_40810 [tusD].
  EC036_40810 [tusD] activates EC036_40800 [tusC] and EC036_15210 [tusE].
  EC036_15210 [tusE] activates EC036_16910 [mnmA] by binding.
  EC036_13100 [moaD] binds EC036_13650 [moeB].
  EC036_13100 [moaD] activates EC036_13110 [MOCS2B].
  EC036_17320 [ynjE] is linked to EC036_33050 [iscS] (relation type not given).
  EC036_33050 [iscS] activates EC036_13650 [moeB].
  EC036_40790 [tusB] activates EC036_40800 [tusC].
  EC036_33050 [iscS] activates EC036_09870 [thiI].
  EC036_09870 [thiI] binds EC036_02420 [thiF].
  EC036_02410 [thiS] activates EC036_02420 [thiF].

[Genes]
  EC036_33050: cysteine desulfurase [K04487; EC 2.8.1.7]
  EC036_32950: 3-mercaptopyruvate sulfurtransferase [K01011; EC 2.8.1.1, 2.8.1.2]
  EC036_42010: sulfurtransferase TusA [K04085; EC 2.8.1.-]
  EC036_40790: sulfur transfer complex subunit TusB [K07237]
  EC036_40800: sulfur relay protein TusC [K07236]
  EC036_40810: sulfur transfer complex subunit TusD [K07235; EC 2.8.1.-]
  [EC:2.8.1.-]
  EC036_15210: sulfur transfer protein TusE [K11179; EC 2.8.1.-]
  EC036_16910: thiouridylase [K00566; EC 2.8.1.13]
  EC036_13110: molybdopterin guanine dinucleotide biosynthesis protein MoaE [K03635; EC 2.8.1.12]
  EC036_13070: molybdenum cofactor biosynthesis protein
  EC036_13100: molybdopterin synthase small subunit [K03636]
  EC036_17320: thiosulfate sulfurtransferase [K21028; EC 2.8.1.11]
  EC036_13650: molybdopterin-synthase adenylyltransferase [K21029; EC 2.7.7.80]
  EC036_13090: molybdenum cofactor biosynthesis protein MoaC [K03637; EC 4.6.1.17]
  EC036_06540: molybdenum cofactor biosynthesis protein MogA [K03831; EC 2.7.7.75]
  EC036_13080: molybdopterin biosynthesis protein
  EC036_09870: tRNA s(4)U8 sulfurtransferase [K03151; EC 2.8.1.4]
  EC036_02410: sulfur carrier protein ThiS [K03154]
  EC036_02420: molybdopterin biosynthesis protein MoeB [K03148; EC 2.7.7.73]
